iML1515_plus_SACA (klamt-lab/SACA_calculations): Alanine and Aspartate Metabolism
Organism: Escherichia coli str. K-12 substr. MG1655
9 reactions and 8 genes.
The model file names no subsystems; reactions are grouped by the subsystem or pathway that their identifiers have in BiGG, VMH, KEGG or MetaCyc, so a group may be only a fragment of its pathway.

- L-Alanine <=> D-Alanine in the cytosol. Alanine racemase (EC 5.1.1.1), encoded by alr [b4053]. Rhea ['20252', '20251', '20249', '20250']; KEGG R00401; MetaNetX MNXR95693.
- D-Alanine + FAD + H2O => FADH2 + Ammonium + Pyruvate in the cytosol. D-Amino acid dehydrogenase (EC 1.4.99.1), encoded by dadA [b1189]. MetaNetX MNXR97073.
- 2-Oxoglutarate + L-Alanine <=> L-Glutamate + Pyruvate in the cytosol. L-alanine transaminase (EC 2.6.1.2), encoded by alaC [b2379]. Rhea ['19453', '19455', '19456', '19454']; KEGG R00258; MetaNetX MNXR95698.
- 2-Oxoglutarate + L-Aspartate <=> L-Glutamate + Oxaloacetate in the cytosol. Aspartate transaminase (EC 2.6.1.1), encoded by tyrB [b4054]. Rhea ['21824', '21827', '21825', '21826']; KEGG R00355; MetaNetX MNXR96079.
- L-Asparagine + H2O => L-Aspartate + Ammonium in the periplasm. L-asparaginase (EC 3.5.1.38, 3.5.5.4, 3.5.1.1), encoded by ansB [b2957]. Rhea ['21017', '21019', '21016', '21018']; KEGG R00485; MetaNetX MNXR96056.
- L-Aspartate => Fumarate + Ammonium in the cytosol. L-aspartase (EC 4.3.1.1), encoded by aspA [b4139]. Rhea ['16603', '16604', '16602', '16601']; KEGG R00490; MetaNetX MNXR96099.
- L-Asparagine + H2O => L-Aspartate + Ammonium in the cytosol. L-asparaginase (EC 3.5.1.38, 3.5.5.4, 3.5.1.1), encoded by iaaA [b0828]. Rhea ['21017', '21019', '21016', '21018']; KEGG R00485; MetaNetX MNXR96056.
- L-Aspartate + ATP + Ammonium => AMP + L-Asparagine + H+ + Diphosphate in the cytosol. Asparagine synthetase (EC 6.3.1.1, 6.3.5.4), encoded by asnB [b0674]. Rhea ['11372', '11375', '11374', '11373']; KEGG R00483; MetaNetX MNXR96060.
- L-Aspartate + ATP + L-Glutamine + H2O => AMP + L-Asparagine + L-Glutamate + H+ + Diphosphate in the cytosol. Asparagine synthase (glutamine-hydrolysing) (EC 6.3.5.4), encoded by asnB [b0674]. Rhea ['12231', '12229', '12230', '12228']; KEGG R00578; MetaNetX MNXR96059.